alpha-Linolenic acid metabolism in Vibrio vulnificus (strain MO6-24/O)
Subsystem of Path2Models BMID000000141023, a genome-scale metabolic model of Vibrio vulnificus (strain MO6-24/O). It holds 12 reactions and 13 genes.
The model assigns no subsystems; reactions are grouped by the KEGG pathway of their KEGG reaction, so a group may be only a fragment of its pathway. Arrows are two-way because the pipeline did not curate directions.

- CoA + OPC4-3-ketoacyl-CoA <=> acetyl-CoA(4-) + jasmonoyl-CoA in the intracellular. R07899 (EC 2.3.1.16), encoded by VVMO6_00858 or VVMO6_02954 or MetaCyc_GJJH_4094_MONOMER or MetaCyc_GJJH_4250_MONOMER or MetaCyc_GJJH_930_MONOMER or MetaCyc_GJJH_3079_MONOMER. KEGG R07899.
- H2O + jasmonoyl-CoA <=> H(+) + CoA + (+)-7-iso-jasmonate in the intracellular. R07902 (EC 3.1.2.20, 3.2.1.-), encoded by MetaCyc_GJJH_2175_MONOMER or MetaCyc_GJJH_3489_MONOMER. KEGG R07902.
- CoA + OPC6-3-ketoacyl-CoA <=> acetyl-CoA(4-) + OPC4-CoA in the intracellular. R07895 (EC 2.3.1.16), encoded by VVMO6_00858 or VVMO6_02954 or MetaCyc_GJJH_4094_MONOMER or MetaCyc_GJJH_4250_MONOMER or MetaCyc_GJJH_930_MONOMER or MetaCyc_GJJH_3079_MONOMER. KEGG R07895.
- CoA + OPC8-3-ketoacyl-CoA <=> acetyl-CoA(4-) + OPC6-CoA in the intracellular. R07891 (EC 2.3.1.16), encoded by VVMO6_00858 or VVMO6_02954 or MetaCyc_GJJH_4094_MONOMER or MetaCyc_GJJH_4250_MONOMER or MetaCyc_GJJH_930_MONOMER or MetaCyc_GJJH_3079_MONOMER. KEGG R07891.
- alpha-linolenate + 1-acylglycerophosphocholine <=> a 1,2-diacyl-sn-glycero-3-phosphocholine + H2O in the intracellular. R07859 (EC 3.1.1.4), encoded by VVMO6_01752. KEGG R07859.
- 2-acylglycerophosphocholine + alpha-linolenate <=> a 1,2-diacyl-sn-glycero-3-phosphocholine + H2O in the intracellular. R07860 (EC 3.1.1.32), encoded by VVMO6_01752. KEGG R07860.
- H(+) + NADH(2-) + OPC4-3-ketoacyl-CoA <=> OPC4-3-hydroxyacyl-CoA + NAD(+) in the intracellular. R07898 (EC 1.1.1.211, 1.1.1.35), encoded by MetaCyc_GJJH_4088_MONOMER or MetaCyc_GJJH_931_MONOMER or MetaCyc_GJJH_3078_MONOMER. KEGG R07898.
- H2O + OPC4-trans-2-enoyl-CoA <=> OPC4-3-hydroxyacyl-CoA in the intracellular. R07897 (EC 4.2.1.17, 4.2.1.74), encoded by MetaCyc_GJJH_4090_MONOMER. KEGG R07897.
- H(+) + NADH(2-) + OPC6-3-ketoacyl-CoA <=> OPC6-3-hydroxyacyl-CoA + NAD(+) in the intracellular. R07894 (EC 1.1.1.211, 1.1.1.35), encoded by MetaCyc_GJJH_4088_MONOMER or MetaCyc_GJJH_931_MONOMER or MetaCyc_GJJH_3078_MONOMER. KEGG R07894.
- H2O + OPC6-trans-2-enoyl-CoA <=> OPC6-3-hydroxyacyl-CoA in the intracellular. R07893 (EC 4.2.1.17, 4.2.1.74), encoded by MetaCyc_GJJH_4090_MONOMER. KEGG R07893.
- H(+) + NADH(2-) + OPC8-3-ketoacyl-CoA <=> OPC8-3-hydroxyacyl-CoA + NAD(+) in the intracellular. R07890 (EC 1.1.1.211, 1.1.1.35), encoded by MetaCyc_GJJH_4088_MONOMER or MetaCyc_GJJH_931_MONOMER or MetaCyc_GJJH_3078_MONOMER. KEGG R07890.
- H2O + OPC8-trans-2-enoyl-CoA <=> OPC8-3-hydroxyacyl-CoA in the intracellular. R07889 (EC 4.2.1.17, 4.2.1.74), encoded by MetaCyc_GJJH_4090_MONOMER. KEGG R07889.